kegg_model (ArnaudBelcour/kegg2bipartitegraph): dTDP-L-Rha biosynthesis, Glc-1P => dTDP-L-Rha
Organism: an organism or community that the file does not name
4 reactions and 6 genes.

reaction | equation | compartment | EC | gene rule | PMID
dTDP-beta-L-rhamnose:NADP+ 4-oxidoreductase; | dTDP-L-rhamnose + NADP+ => dTDP-4-dehydro-beta-L-rhamnose + NADPH + H+ | cytosol | - | K00067 or K23987 | -
dTTP:alpha-D-glucose-1-phosphate thymidylyltransferase | dTTP + D-Glucose 1-phosphate => Diphosphate + dTDP-glucose | cytosol | - | K00973 or K23144 | -
dTDPglucose 4,6-hydro-lyase | dTDP-glucose => dTDP-4-oxo-6-deoxy-D-glucose + H2O | cytosol | - | K01710 | -
dTDP-4-dehydro-6-deoxy-alpha-D-glucose 3,5-epimerase; | dTDP-4-oxo-6-deoxy-D-glucose => dTDP-4-dehydro-beta-L-rhamnose | cytosol | - | K01790 or K23987 | -